4 hydroxyphenylacetate catabolism in an organism or community that the file does not name
Subsystem of AP024503 (sDiegoMart/coralme), a genome-scale metabolic model of an organism or community that the file does not name. It holds 3 reactions and 3 genes.
The model file names no subsystems; reactions are grouped by the subsystem or pathway that their identifiers have in BiGG, VMH, KEGG or MetaCyc, so a group may be only a fragment of its pathway.

reaction | equation | compartment | EC | gene rule | PMID
CMCMSAD: 4 carboxy 2 hydroxymuconate 6 semialdehyde dehydrogenase | H2O + NAD+ + 2-Hydroxy-5-carboxymethylmuconate-Semialdehyde -> 2 H+ + NADH + 5-Carboxymethyl-2-hydroxymuconate | cytosol | 1.1.1.312, 1.2.1.60 | G_PA14_10630 | -
CMHMI: 5 carboxymethyl 2 hydroxymuconate delta isomerase | 5-Carboxymethyl-2-hydroxymuconate -> 5-Carboxy-2-oxohept-3-enedioate | cytosol | 5.3.3.10 | G_PA14_10610 | -
OPTCCL: 5 carboxy 2 oxohept 3 enedioate decarboxylation | H+ + 5-Carboxy-2-oxohept-3-enedioate -> 2-Hydroxyhepta-2-4-dienedioate + CO2 | cytosol | 4.1.1.68, 5.3.3.- | G_PA14_10650 | -

Genes: G_PA14_10630, G_PA14_10610, G_PA14_10650